One subsystem of 1965660.0 (lanl/friendlyNets), a genome-scale metabolic model of Flavonifractor sp. An82: 5 reactions and 5 genes.
The model file names no subsystems; reactions are grouped by the subsystem or pathway that their identifiers have in BiGG, VMH, KEGG or MetaCyc, so a group may be only a fragment of its pathway.

1. (2S,3S)-3-hydroxy-2-methylbutanoyl-CoA:NAD+ oxidoreductase, EC 1.1.1.178, 1.1.1.35
   2-methyl-3-hydroxy-butyryl-CoA + NAD <-> 2-Methylacetoacetyl-CoA + NADH + H+  (cytosol)
   Genes: WP_087333894.1

2. acetyl-CoA:propanoyl-CoA 2-C-acetyltransferase, EC 2.3.1.16, 2.3.1.9
   Acetyl-CoA + Propionyl-CoA <-> CoA + 2-Methylacetoacetyl-CoA  (cytosol)
   Genes: WP_087334918.1 or WP_087340491.1 or WP_087333613.1

3. L-Isoleucine:2-oxoglutarate aminotransferase, EC 2.6.1.42
   L-Isoleucine + 2-Oxoglutarate <-> 3MOP + L-Glutamate  (cytosol)
   Genes: WP_087336978.1

4. L-Valine:2-oxoglutarate aminotransferase, EC 2.6.1.42, 2.6.1.6
   L-Valine + 2-Oxoglutarate <-> L-Glutamate + 3-Methyl-2-oxobutanoate  (cytosol)
   Genes: WP_087336978.1

5. L-Leucine:2-oxoglutarate aminotransferase, EC 2.6.1.42, 2.6.1.6, 2.6.1.67
   2-Oxoglutarate + L-Leucine <-> 4MOP + L-Glutamate  (cytosol)
   Genes: WP_087336978.1

Genes: WP_087333894.1, WP_087336978.1, WP_087334918.1, WP_087340491.1, WP_087333613.1

Subsystem: Valine, leucine and isoleucine degradation